Chlamydomonas reinhardtii strain CC-503_GCF_000002595.2.seed (wupeng1998/PEAR): Sulfur metabolism
Organism: Chlamydomonas reinhardtii
3 reactions and 7 genes.
The model file names no subsystems; reactions are grouped by the subsystem or pathway that their identifiers have in BiGG, VMH, KEGG or MetaCyc, so a group may be only a fragment of its pathway.

reaction | equation | compartment | EC | gene rule | PMID
rxn05239_c0: adenosine 3',5'-bisphosphate,sulfite:oxidized-thioredoxin oxidoreductase (3'-phosphoadenosine-5'-phosphosulfate -forming) | 3-phosphoadenylylsulfate + trdrd => Adenosine 3-5-bisphosphate + H+ + Sulfite + trdox | cytosol | 1.8.4.8 | XP_001697084.1 or XP_001700242.1 or XP_001689786.1 or XP_001698467.1 or XP_001694574.1 or XP_001694975.1 | -
rxn00623_c0: hydrogen-sulfide:NADP+ oxidoreductase | 3 H2O + 3 NADP + H2S <=> 3 NADPH + 3 H+ + Sulfite | cytosol | 1.8.1.2, 1.8.2.2 | XP_042921924.1 | -
rxn16341_c0: hydrogen-sulfide:flavocytochrome c oxidoreductase | 2 Cytochrome c3+ + H2S => S + H+ + 2 Cytochrome c2+ | cytosol | 1.8.2.3 | - | -

Genes: XP_001697084.1, XP_001700242.1, XP_001689786.1, XP_001698467.1, XP_001694574.1, XP_001694975.1, XP_042921924.1